Sulfur cycle - Gluconobacter oxydans 621H
KEGG pathway gox01320
Organism: Gluconobacter oxydans 621H (Prokaryotes > Bacteria > Alphaproteobacteria > Gluconobacter)
Derived from the reference map by orthology, which does not show that the pathway is active here.
Class: Pathway map

Assimilatory sulfate reduction, sulfate => H2S (module M00176, partly present)
1) Sulfate => Adenylyl sulfate. ATP + Sulfate <=> Diphosphate + Adenylyl sulfate (R00529, EC 2.7.7.4). Catalysed by bifunctional enzyme CysN/CysC: GOX0926; sulfate adenylyltransferase subunit 2: GOX0927.
2) Adenylyl sulfate => 3'-Phosphoadenylyl sulfate. ATP + Adenylyl sulfate <=> ADP + 3'-Phosphoadenylyl sulfate (R00509, EC 2.7.1.25). Catalysed by bifunctional enzyme CysN/CysC: GOX0926.
3) 3'-Phosphoadenylyl sulfate => Sulfite. Thioredoxin + 3'-Phosphoadenylyl sulfate <=> Thioredoxin disulfide + Sulfite + Adenosine 3',5'-bisphosphate (R02021, EC 1.8.4.8). Catalysed by phosphoadenosine phosphosulfate reductase: GOX0928.
4) Sulfite => Hydrogen sulfide. Hydrogen sulfide + 3 NADP+ + 3 H2O <=> Sulfite + 3 NADPH + 3 H+ (R00858, EC 1.8.1.2). Catalysed by sulfite reductase (NADPH) hemoprotein beta-component: GOX1198.

Further reactions
Hydrogen sulfide => L-Cysteine. O-Acetyl-L-serine + Hydrogen sulfide <=> L-Cysteine + Acetate (R00897, EC 2.5.1.47). Catalysed by cysteine synthase: GOX0660, GOX1601.

Other genes on the map
GOX2658: Putative terminal quinol oxidase, subunit DoxD [K05908; EC 1.8.5.2]

Modules complete in this genome
Cysteine biosynthesis, serine => cysteine (M00021)
